One subsystem of GCF_964247825.1 (pascalaldo/bigg_models_data), a genome-scale metabolic model of an organism or community that the file does not name: 8 reactions and 10 genes.
The model file names no subsystems; reactions are grouped by the subsystem or pathway that their identifiers have in BiGG, VMH, KEGG or MetaCyc, so a group may be only a fragment of its pathway.

reaction | equation | compartment | EC | gene rule | PMID
6PHBG_2 | Cellobiose 6 phosphate C12H21O14P + H2O => D-Glucose 6-phosphate + D-Glucose + 2 H+ | cytosol | - | CLOINNGCF_964247825_00795 or CLOINNGCF_964247825_06330 or CLOINNGCF_964247825_10160 or CLOINNGCF_964247825_18745 | -
Beta-fructofuranosidase | H2O + Alpha,alpha'-Trehalose 6-phosphate <=> D-Fructose + D-Glucose 6-phosphate | cytosol | - | CLOINNGCF_964247825_08190 | -
Maltose 6  phosphate glucosidase | H2O + Maltose 6'-phosphate <=> D-Glucose 6-phosphate + D-Glucose | cytosol | 3.2.1.122 | CLOINNGCF_964247825_08190 or CLOINNGCF_964247825_18745 | -
Beta-glucosidase | Cellobiose + H2O <=> 2 D-Glucose | cytosol | 3.2.1.21, 3.2.1.74 | CLOINNGCF_964247825_08555 | -
Beta-glucoside kinase | ATP + Cellobiose + H2O => ADP + D-Glucose 6-phosphate + D-Glucose + H+ | cytosol | - | CLOINNGCF_964247825_03620 | -
Alpha glucosidase | H2O + Maltose => 2 D-Glucose | cytosol | 3.2.1.20 | CLOINNGCF_964247825_09085 | -
MNXR86162 | Maltose + Phosphate => H2O + Maltose 6'-phosphate | cytosol | - | CLOINNGCF_964247825_09080 | -
PGMT_2 | Beta D Glucose 1 phosphate => D-Glucose 6-phosphate | cytosol | - | CLOINNGCF_964247825_19580 | -

Subsystem: Starch and sucrose metabolism